BiGGr 562_16372: Histidine metabolism
Organism: Escherichia coli (genome 562.16372)
8 reactions and 9 genes.
The model file names no subsystems; reactions are grouped by the subsystem or pathway that their identifiers have in BiGG, VMH, KEGG or MetaCyc, so a group may be only a fragment of its pathway.

1. histidinol dehydrogenase (HISTD), EC 1.1.1.23
   H2O + L-histidinol(1+) + 2 NAD(1-) -> 3 hydron + L-histidine zwitterion + 2 NADH(2-)  (cytosol)
   Genes: GLMKKJFH_01929

2. phosphoribosylpyrophosphate synthetase (PRPPS), EC 2.7.6.1
   ATP(4-) + D-ribofuranose 5-phosphate(2-) <-> adenosine 5'-monophosphate(2-) + hydron + 5-O-phosphonato-alpha-D-ribofuranosyl diphosphate(5-)  (cytosol)
   Genes: GLMKKJFH_01191

3. ATP phosphoribosyltransferase (ATPPRT), EC 2.4.2.17
   ATP(4-) + 5-O-phosphonato-alpha-D-ribofuranosyl diphosphate(5-) -> diphosphate(3-) + 1-(5-phospho-beta-D-ribosyl)-ATP(6-)  (cytosol)
   Genes: GLMKKJFH_01928

4. phosphoribosyl-ATP pyrophosphatase (PRATPP), EC 3.6.1.31
   H2O + 1-(5-phospho-beta-D-ribosyl)-ATP(6-) -> hydron + diphosphate(3-) + 1-(5-phosphonato-beta-D-ribosyl)-5'-AMP(4-)  (cytosol)
   Genes: GLMKKJFH_01935

5. 1-(5-phosphoribosyl)-5-[(5-phosphoribosylamino)methylideneamino)imidazole-4-carboxamide isomerase (PRMICI), EC 5.3.1.16
   1-(5-phospho-beta-D-ribosyl)-5-[(5-phospho-beta-D-ribosylamino)methylideneamino]imidazole-4-carboxamide(4-) <-> 5-[(5-phospho-1-deoxy-D-ribulos-1-ylimino)methylamino]-1-(5-phospho-beta-D-ribosyl)imidazole-4-carboxamide(4-)  (cytosol)
   Genes: GLMKKJFH_01933

6. Imidazole-glycerol-3-phosphate synthase (IG3PS), EC 2.4.2.-, 4.1.3.-, 4.3.2.
   L-glutamine + 5-[(5-phospho-1-deoxy-D-ribulos-1-ylimino)methylamino]-1-(5-phospho-beta-D-ribosyl)imidazole-4-carboxamide(4-) -> 5-amino-1-(5-phospho-D-ribosyl)imidazole-4-carboxamide(2-) + D-erythro-1-(imidazol-4-yl)glycerol 3-phosphate(2-) + L-glutamate(1-) + hydron  (cytosol)
   Genes: GLMKKJFH_01932 and GLMKKJFH_01934

7. imidazoleglycerol-phosphate dehydratase (IGPDH), EC 4.2.1.19
   D-erythro-1-(imidazol-4-yl)glycerol 3-phosphate(2-) -> H2O + 3-(imidazol-4-yl)-2-oxopropyl phosphate(2-)  (cytosol)
   Genes: GLMKKJFH_01931

8. histidinol-phosphate transaminase (HSTPT), EC 2.6.1.9
   L-glutamate(1-) + 3-(imidazol-4-yl)-2-oxopropyl phosphate(2-) -> 2-oxoglutarate(2-) + L-histidinol phosphate(1-)  (cytosol)
   Genes: GLMKKJFH_01930

Genes: GLMKKJFH_01928, GLMKKJFH_01929, GLMKKJFH_01931, GLMKKJFH_01191, GLMKKJFH_01935, GLMKKJFH_01933, GLMKKJFH_01930, GLMKKJFH_01932, GLMKKJFH_01934